108.0 (lanl/friendlyNets): Fatty acid biosynthesis
Organism: Spirosoma linguale
32 reactions and 21 genes.
The model file names no subsystems; reactions are grouped by the subsystem or pathway that their identifiers have in BiGG, VMH, KEGG or MetaCyc, so a group may be only a fragment of its pathway.

- (R)-3-Hydroxyoctanoyl-[acyl-carrier protein] ⇌ (2E)-Octenoyl-[acp] + H2O in the cytosol. (3R)-3-Hydroxybutanoyl-[acyl-carrier-protein] hydro-lyase (EC 2.3.1.85, 2.3.1.86, 4.2.1.58), encoded by ADB39200.1 or ADB42451.1.
- NADH + H+ + (2E)-Octenoyl-[acp] → Octanoyl-ACP + NAD in the cytosol. Octanoyl-[acyl-carrier protein]:malonyl-CoA C-acyltransferase(decarboxylating, oxoacyl- and enoyl-reducing) (EC 1.3.1.9, 2.3.1.86), encoded by ADB41855.1.
- Octanoyl-ACP + Malonyl-acyl-carrierprotein- → CO2 + 3-oxodecanoyl-acp + ACP in the cytosol. Octanoyl-[acyl-carrier protein]:malonyl-[acyl-carrier-protein] C-acyltransferase (decarboxylating) (EC 2.3.1.179, 2.3.1.180, 2.3.1.41), encoded by ADB39201.1 or ADB41121.1.
- (R)-3-Hydroxydecanoyl-[acyl-carrier protein] + NADP ⇌ 3-oxodecanoyl-acp + NADPH + H+ in the cytosol. (3R)-3-Hydroxydecanoyl-[acyl-carrier-protein]:NADP+ oxidoreductase (EC 1.1.1.100, 2.3.1.85, 2.3.1.86), encoded by ADB37423.1.
- hexadecanoyl-acp + CoA + H+ ⇌ Palmitoyl-CoA + ACP in the cytosol. [Acyl-carrier-protein] acetyltransferase, encoded by ADB40989.1.
- H+ + Malonyl-CoA + ACP ⇌ CoA + Malonyl-acyl-carrierprotein- in the cytosol. Malonyl-CoA:[acyl-carrier-protein] S-malonyltransferase (EC 2.3.1.39, 2.3.1.85, 2.3.1.86), encoded by ADB38830.1 or ADB41120.1 or ADB40394.1 or ADB39202.1 or ADB40989.1.
- Butyryl-ACP + Malonyl-acyl-carrierprotein- → 3-Oxohexanoyl-[acp] + CO2 + ACP in the cytosol. butyryl-[acyl-carrier protein]:malonyl-[acyl-carrier-protein] C-acyltransferase (decarboxylating) (EC 2.3.1.179, 2.3.1.180, 2.3.1.41), encoded by ADB39201.1 or ADB41121.1.
- D-3-Hydroxyhexanoyl-[acp] + NADP ⇌ NADPH + 3-Oxohexanoyl-[acp] in the cytosol. (3R)-3-Hydroxyhexanoyl-[acyl-carrier-protein]:NADP+ oxidoreductase (EC 1.1.1.100, 2.3.1.85, 2.3.1.86), encoded by ADB37423.1.
- Acetyl-CoA + ACP ⇌ CoA + Acetyl-ACP in the cytosol. acetyl-CoA:[acyl-carrier-protein] S-acetyltransferase (EC 2.3.1.179, 2.3.1.180, 2.3.1.38), encoded by ADB38830.1 or ADB41120.1 or ADB40394.1 or ADB39202.1.
- Acetyl-ACP + Malonyl-acyl-carrierprotein- → CO2 + Acetoacetyl-ACP + ACP in the cytosol. Acyl-[acyl-carrier-protein]:malonyl-[acyl-carrier-protein] C-acyltransferase (decarboxylating) (EC 2.3.1.179, 2.3.1.180, 2.3.1.41), encoded by ADB39201.1 or ADB41121.1.
- NADP + (R)-3-Hydroxybutanoyl-[acyl-carrier protein] ⇌ NADPH + Acetoacetyl-ACP in the cytosol. (3R)-3-Hydroxybutanoyl-[acyl-carrier protein]:NADP+ oxidoreductase (EC 1.1.1.100, 2.3.1.85, 2.3.1.86), encoded by ADB37423.1.
- Hexanoyl-ACP + H+ + Malonyl-acyl-carrierprotein- → 3-oxooctanoyl-acp + CO2 + ACP in the cytosol. hexanoyl-[acyl-carrier protein]:malonyl-[acyl-carrier-protein] C-acyltransferase (decarboxylating) (EC 2.3.1.179, 2.3.1.180, 2.3.1.41), encoded by ADB39201.1 or ADB41121.1.
- NADP + (R)-3-Hydroxyoctanoyl-[acyl-carrier protein] ⇌ NADPH + H+ + 3-oxooctanoyl-acp in the cytosol. (3R)-3-Hydroxyoctanoyl-[acyl-carrier-protein]:NADP+ oxidoreductase (EC 1.1.1.100, 2.3.1.85, 2.3.1.86), encoded by ADB37423.1.
- Acetyl-CoA + Malonyl-acyl-carrierprotein- → Acetoacetyl-ACP + CoA + CO2 in the cytosol. FabH (EC 2.3.1.180), encoded by ADB41219.1 or ADB39028.1 or ADB40919.1.
- Decanoyl-ACP + Malonyl-acyl-carrierprotein- → 3-oxododecanoyl-acp + CO2 + ACP in the cytosol. Decanoyl-[acyl-carrier protein]:malonyl-[acyl-carrier-protein] C-acyltransferase (decarboxylating) (EC 2.3.1.179, 2.3.1.180, 2.3.1.41), encoded by ADB39201.1 or ADB41121.1.
- D-3-Hydroxydodecanoyl-[acp] + NADP ⇌ NADPH + 3-oxododecanoyl-acp in the cytosol. (3R)-3-Hydroxydodecanoyl-[acyl-carrier-protein]:NADP+ oxidoreductase (EC 1.1.1.100, 2.3.1.85, 2.3.1.86), encoded by ADB37423.1.
- Dodecanoyl-ACP + Malonyl-acyl-carrierprotein- → 3-oxotetradecanoyl-acp + CO2 + ACP in the cytosol. dodecanoyl-[acyl-carrier-protein]:malonyl-[acyl-carrier-protein] C-acyltransferase (decarboxylating) (EC 2.3.1.179, 2.3.1.180, 2.3.1.41), encoded by ADB39201.1 or ADB41121.1.
- NADP + HMA ⇌ NADPH + 3-oxotetradecanoyl-acp in the cytosol. (3R)-3-Hydroxytetradecanoyl-[acyl-carrier-protein]:NADP+ oxidoreductase (EC 1.1.1.100, 2.3.1.85, 2.3.1.86), encoded by ADB37423.1.
- Myristoyl-ACP + Malonyl-acyl-carrierprotein- → CO2 + 3-oxohexadecanoyl-acp + ACP in the cytosol. Tetradecanoyl-[acyl-carrier protein]:malonyl-[acyl-carrier-protein] C-acyltransferase (decarboxylating) (EC 2.3.1.179, 2.3.1.180, 2.3.1.41), encoded by ADB39201.1 or ADB41121.1.
- R-3-hydroxypalmitoyl-acyl-carrierprotein- + NADP ⇌ 3-oxohexadecanoyl-acp + NADPH in the cytosol. (3R)-3-Hydroxypalmitoyl-[acyl-carrier-protein]:NADP+ oxidoreductase (EC 1.1.1.100, 2.3.1.85, 2.3.1.86), encoded by ADB37423.1.
- (R)-3-Hydroxybutanoyl-[acyl-carrier protein] ⇌ But-2-enoyl-[acyl-carrier protein] + H2O in the cytosol. (3R)-3-Hydroxybutanoyl-[acyl-carrier-protein] hydro-lyase (EC 4.2.1.58), encoded by ADB39200.1 or ADB42451.1.
- NADH + 2 H+ + But-2-enoyl-[acyl-carrier protein] → NAD + Butyryl-ACP in the cytosol. Butyryl-[acyl-carrier protein]:malonyl-CoA C-acyltransferase(decarboxylating, oxoacyl- and enoyl-reducing) (EC 1.3.1.9, 2.3.1.86), encoded by ADB41855.1.
- (2E)-Decenoyl-[acp] + NADH + 2 H+ → NAD + Decanoyl-ACP in the cytosol. Decanoyl-[acyl-carrier protein]:malonyl-CoA C-acyltransferase(decarboxylating, oxoacyl- and enoyl-reducing) (EC 1.3.1.9, 2.3.1.86), encoded by ADB41855.1.
- D-3-Hydroxyhexanoyl-[acp] ⇌ (2E)-Hexenoyl-[acp] + H2O in the cytosol. (3R)-3-Hydroxybutanoyl-[acyl-carrier-protein] hydro-lyase (EC 2.3.1.85, 2.3.1.86, 4.2.1.58), encoded by ADB39200.1 or ADB42451.1.
- NADH + H+ + (2E)-Hexenoyl-[acp] → NAD + Hexanoyl-ACP in the cytosol. Hexanoyl-[acyl-carrier protein]:malonyl-CoA C-acyltransferase(decarboxylating, oxoacyl- and enoyl-reducing) (EC 1.3.1.9, 2.3.1.86), encoded by ADB41855.1.
- ATP + CoA + Palmitate → PPi + AMP + H+ + Palmitoyl-CoA in the cytosol. Palmitate:CoA ligase (AMP-forming) (EC 6.2.1.3), encoded by ADB41823.1 or ADB37602.1.
- D-3-Hydroxydodecanoyl-[acp] ⇌ H2O + (2E)-Dodecenoyl-[acp] in the cytosol. (3R)-3-Hydroxybutanoyl-[acyl-carrier-protein] hydro-lyase (EC 2.3.1.85, 2.3.1.86, 4.2.1.58), encoded by ADB39200.1 or ADB42451.1.
- (2E)-Dodecenoyl-[acp] + NADH + 2 H+ → Dodecanoyl-ACP + NAD in the cytosol. Dodecanoyl-[acyl-carrier protein]:malonyl-CoA C-acyltransferase(decarboxylating, oxoacyl- and enoyl-reducing) (EC 1.3.1.9, 2.3.1.86), encoded by ADB41855.1.
- ATP + Acetyl-CoA + H2CO3 → ADP + Phosphate + H+ + Malonyl-CoA in the cytosol. Acetyl-CoA:carbon-dioxide ligase (ADP-forming) (EC 6.4.1.2), encoded by ADB37679.1 or ADB40373.1 or ADB37679.1 or ADB38731.1 or ADB41021.1 or ADB38410.1.
- (2E)-Tetradecenoyl-[acp] + NADH + 2 H+ → NAD + Myristoyl-ACP in the cytosol. Tetradecanoyl-[acyl-carrier protein]:malonyl-CoA C-acyltransferase(decarboxylating, oxoacyl- and enoyl-reducing) (EC 1.3.1.9, 2.3.1.86), encoded by ADB41855.1.
- R-3-hydroxypalmitoyl-acyl-carrierprotein- ⇌ H2O + (2E)-Hexadecenoyl-[acp] in the cytosol. (3R)-3-Hydroxypalmitoyl-[acyl-carrier-protein] hydro-lyase (EC 2.3.1.85, 2.3.1.86, 4.2.1.61), encoded by ADB39200.1 or ADB42451.1.
- (2E)-Hexadecenoyl-[acp] + NADH + H+ → NAD + hexadecanoyl-acp in the cytosol. Hexadecanoyl-[acyl-carrier protein]:malonyl-CoA C-acyltransferase(decarboxylating, oxoacyl- and enoyl-reducing) (EC 1.3.1.9, 2.3.1.86), encoded by ADB41855.1.